A KEGG organism pathway
Organism: Arthrobacter sp. 7749 (Prokaryotes > Bacteria > Actinomycetota > Arthrobacter)
The steps and any description are KEGG's general ones. This genome's genes are matched to them by orthology.

Reaction sequence 1
Step 1: beta-D-Glucose 6-phosphate => D-Glucono-1,5-lactone 6-phosphate. beta-D-Glucose 6-phosphate + NADP+ <=> D-Glucono-1,5-lactone 6-phosphate + NADPH + H+ (R02736, EC 1.1.1.363, 1.1.1.49). Catalysed by glucose-6-phosphate 1-dehydrogenase: CGQ24_06955, CGQ24_11575. Alternatively: beta-D-Glucose 6-phosphate + NAD+ <=> D-Glucono-1,5-lactone 6-phosphate + NADH + H+ (R10907, EC 1.1.1.363). Catalysed by glucose-6-phosphate 1-dehydrogenase: CGQ24_06955, CGQ24_11575.
Step 2: D-Glucono-1,5-lactone 6-phosphate => 6-Phospho-D-gluconate. D-Glucono-1,5-lactone 6-phosphate + H2O <=> 6-Phospho-D-gluconate (R02035, EC 3.1.1.31). Catalysed by 6-phosphogluconolactonase: pgl (CGQ24_06945).
Step 3: 6-Phospho-D-gluconate => D-Ribulose 5-phosphate. 6-Phospho-D-gluconate + NADP+ <=> D-Ribulose 5-phosphate + CO2 + NADPH + H+ (R01528, EC 1.1.1.44). Catalysed by 6-phosphogluconate dehydrogenase: CGQ24_11195. Alternatively: 6-Phospho-D-gluconate + NAD+ <=> D-Ribulose 5-phosphate + CO2 + NADH + H+ (R10221, EC 1.1.1.343). Catalysed by 6-phosphogluconate dehydrogenase: CGQ24_11195.
Step 4: D-Ribulose 5-phosphate <=> D-Xylulose 5-phosphate (R01529, EC 5.1.3.1). Catalysed by ribulose-phosphate 3-epimerase: rpe (CGQ24_08545).
Step 5: From the product of step 3: D-Ribulose 5-phosphate <=> D-Ribose 5-phosphate. D-Ribose 5-phosphate <=> D-Ribulose 5-phosphate (R01056, EC 5.3.1.6). Catalysed by ribose 5-phosphate isomerase B: CGQ24_08985.
Step 6: D-Ribose 5-phosphate + D-Xylulose 5-phosphate <=> Sedoheptulose 7-phosphate + D-Glyceraldehyde 3-phosphate. Sedoheptulose 7-phosphate + D-Glyceraldehyde 3-phosphate <=> D-Ribose 5-phosphate + D-Xylulose 5-phosphate (R01641, EC 2.2.1.1). Catalysed by transketolase: CGQ24_06970.
Step 7: Sedoheptulose 7-phosphate + D-Glyceraldehyde 3-phosphate <=> D-Erythrose 4-phosphate + D-Fructose 6-phosphate (R08575, EC 2.2.1.2). Catalysed by transaldolase: tal (CGQ24_06965).
Step 8: D-Erythrose 4-phosphate + D-Xylulose 5-phosphate <=> D-Fructose 6-phosphate + D-Glyceraldehyde 3-phosphate. D-Fructose 6-phosphate + D-Glyceraldehyde 3-phosphate <=> D-Erythrose 4-phosphate + D-Xylulose 5-phosphate (R01067, EC 2.2.1.1). Catalysed by transketolase: CGQ24_06970.
Step 9: D-Fructose 6-phosphate <=> alpha-D-Glucose 6-phosphate. alpha-D-Glucose 6-phosphate <=> D-Fructose 6-phosphate (R13199, EC 5.3.1.9). Catalysed by glucose-6-phosphate isomerase: CGQ24_06960.
Step 10: alpha-D-Glucose 6-phosphate <=> beta-D-Glucose 6-phosphate (R02739, EC 5.3.1.9). Catalysed by glucose-6-phosphate isomerase: CGQ24_06960.

Reaction sequence 2 (genes listed for only part of it)
Step 1: D-Ribulose 5-phosphate + Formaldehyde <=> D-arabino-Hex-3-ulose 6-phosphate. Reaction R05338. No gene is listed for this step.
Step 2: D-arabino-Hex-3-ulose 6-phosphate <=> D-Fructose 6-phosphate. Reaction R05339. No gene is listed for this step.
Step 3: D-Fructose 6-phosphate => D-Fructose 1,6-bisphosphate. ATP + D-Fructose 6-phosphate <=> ADP + D-Fructose 1,6-bisphosphate (R00756, EC 2.7.1.11). Catalysed by ATP-dependent phosphofructokinase / diphosphate-dependent phosphofructokinase: CGQ24_06470.
Step 4: D-Fructose 1,6-bisphosphate <=> D-Glyceraldehyde 3-phosphate. D-Fructose 1,6-bisphosphate <=> Glycerone phosphate + D-Glyceraldehyde 3-phosphate (R01068, EC 4.1.2.13). Catalysed by fructose-bisphosphate aldolase, class II: CGQ24_14595, CGQ24_18055.

Further reactions
* D-Ribose 5-phosphate <=> 5-Phospho-alpha-D-ribose 1-diphosphate. ATP + D-Ribose 5-phosphate <=> AMP + 5-Phospho-alpha-D-ribose 1-diphosphate (R01049, EC 2.7.6.1). Catalysed by ribose-phosphate pyrophosphokinase: CGQ24_03595, CGQ24_15080.
* D-Fructose 6-phosphate <=> D-Fructose 1,6-bisphosphate. Diphosphate + D-Fructose 6-phosphate <=> Orthophosphate + D-Fructose 1,6-bisphosphate (R00764, EC 2.7.1.90). Catalysed by ATP-dependent phosphofructokinase / diphosphate-dependent phosphofructokinase: CGQ24_06470.
* D-Fructose 1,6-bisphosphate => D-Fructose 6-phosphate. D-Fructose 1,6-bisphosphate + H2O <=> D-Fructose 6-phosphate + Orthophosphate (R00762, EC 3.1.3.11). Catalysed by fructose-1,6-bisphosphatase II: glpX (CGQ24_15300).
* alpha-D-Glucose 6-phosphate <=> beta-D-Fructose 6-phosphate (R02740, EC 5.3.1.9). Catalysed by glucose-6-phosphate isomerase: CGQ24_06960.
* D-Gluconic acid => 6-Phospho-D-gluconate. ATP + D-Gluconic acid <=> ADP + 6-Phospho-D-gluconate (R01737, EC 2.7.1.12). Catalysed by gluconokinase: CGQ24_11220, CGQ24_13650.
* D-Ribose <=> D-Ribose 5-phosphate. ATP + D-Ribose <=> ADP + D-Ribose 5-phosphate (R01051, EC 2.7.1.15). Catalysed by ribokinase: CGQ24_02680, CGQ24_16755.
* alpha-D-Ribose 1-phosphate <=> D-Ribose 5-phosphate (R01057, EC 5.4.2.2). Catalysed by phosphoglucomutase: CGQ24_00180.
* 2-Deoxy-D-ribose 5-phosphate <=> D-Glyceraldehyde 3-phosphate. 2-Deoxy-D-ribose 5-phosphate <=> D-Glyceraldehyde 3-phosphate + Acetaldehyde (R01066, EC 4.1.2.4). Catalysed by deoxyribose-phosphate aldolase: deoC (CGQ24_15025).
* Deoxyribose <=> 2-Deoxy-D-ribose 5-phosphate. 2-Deoxy-D-ribose 5-phosphate + ADP <=> Deoxyribose + ATP (R02750, EC 2.7.1.15). Catalysed by ribokinase: CGQ24_02680, CGQ24_16755.

Name of this pathway: Pentose phosphate pathway - Arthrobacter sp. 7749
KEGG pathway artq00030
Class: Metabolism > Carbohydrate metabolism

The pentose phosphate pathway is a process of glucose turnover that produces NADPH as reducing equivalents and pentoses as essential parts of nucleotides. There are two different phases in the pathway. One is irreversible oxidative phase in which glucose-6P is converted to ribulose-5P by oxidative decarboxylation, and NADPH is generated. The other is reversible non-oxidative phase in which phosphorylated sugars are interconverted to generate xylulose-5P, ribulose-5P, and ribose-5P. Phosphoribosyl pyrophosphate (PRPP) formed from ribose-5P is an activated compound used in the biosynthesis of histidine and purine/pyrimidine nucleotides. This pathway map also shows the Entner-Doudoroff pathway where 6-P-gluconate is dehydrated and then cleaved into pyruvate and glyceraldehyde-3P.

Modules complete in this genome
* Pentose phosphate pathway (Pentose phosphate cycle) (M00004)
* PRPP biosynthesis, ribose-5P => PRPP (M00005)
* Pentose phosphate pathway, oxidative phase, glucose-6P => ribulose-5P (M00006)
* Pentose phosphate pathway, non-oxidative phase, fructose-6P => ribose-5P (M00007)
